One subsystem of Path2Models BMID000000142516, a genome-scale metabolic model of Thermus thermophilus JL-18: 18 reactions and 13 genes.
The model assigns no subsystems; reactions are grouped by the KEGG pathway of their KEGG reaction, so a group may be only a fragment of its pathway. Arrows are two-way because the pipeline did not curate directions.

1. L-Glutamate:ammonia ligase (ADP-forming), EC 6.3.1.2
   H(+) + L-glutamine zwitterion + ADP + phosphate <-> NH4(+) + ATP + L-glutamate  (intracellular)
   Genes: TtJL18_0719
   KEGG R00253

2. L-Glutamate:NADP+ oxidoreductase (transaminating), EC 1.4.1.13
   H(+) + 2-oxoglutarate + L-glutamine zwitterion + NADPH <-> NADP(+) + 2 L-glutamate  (intracellular)
   Genes: TtJL18_0578 or TtJL18_0468 or TtJL18_0469 or TtJL18_1745
   KEGG R00114

3. L-glutamate:NAD+ oxidoreductase (transaminating), EC 1.4.1.14
   H(+) + NADH(2-) + 2-oxoglutarate + L-glutamine zwitterion <-> NAD(+) + 2 L-glutamate  (intracellular)
   Genes: TtJL18_0578 or TtJL18_0468 or TtJL18_0469 or TtJL18_1745
   KEGG R00093

4. L-glutamate:NAD+ oxidoreductase (deaminating), EC 1.4.1.2, 1.4.1.3, 1.4.1.4
   H2O + NAD(+) + L-glutamate <-> H(+) + NADH(2-) + NH4(+) + 2-oxoglutarate  (intracellular)
   Genes: TtJL18_0468 or TtJL18_0469 or TtJL18_0578 or TtJL18_1745
   KEGG R00243

5. L-Glutamate:NADP+ oxidoreductase (deaminating), EC 1.4.1.13, 1.4.1.2, 1.4.1.3, 1.4.1.4
   H2O + NADP(+) + L-glutamate <-> H(+) + NH4(+) + 2-oxoglutarate + NADPH  (intracellular)
   Genes: TtJL18_0468 or TtJL18_0469 or TtJL18_0578 or TtJL18_1745
   KEGG R00248

6. ammonia:NAD+ oxidoreductase, EC 1.7.1.10, 1.7.99.1
   2 H(+) + NADH(2-) + hydroxylamine <-> NH4(+) + H2O + NAD(+)  (intracellular)
   Genes: TtJL18_2300
   KEGG R00143

7. nitrite:NAD+ oxidoreductase, EC 1.17.3.2, 1.7.1.1, 1.7.1.2
   H(+) + NADH(2-) + nitrate <-> nitrite + H2O + NAD(+)  (intracellular)
   Genes: TtJL18_2323 or TtJL18_2324 or TtJL18_2325 or TtJL18_2326
   KEGG R00794

8. nitrous-oxide:NAD+ oxidoreductase, EC 1.7.1.14, 1.7.2.5, 1.7.99.7
   H2O + dinitrogen oxide + NAD(+) <-> H(+) + NADH(2-) + 2 nitric oxide  (intracellular)
   Genes: TtJL18_2297 or TtJL18_2298
   KEGG R02492

9. nitric-oxide:ferricytochrome-c oxidoreductase, EC 1.7.2.1
   H2O + nitric oxide + ferricytochrome c <-> H(+) + nitrite + ferrocytochrome c  (intracellular)
   Genes: TtJL18_2300
   KEGG R00783

10. nitrous-oxide:ferricytochrome-c oxidoreductase, EC 1.7.2.5
   H2O + 2 ferricytochrome c + dinitrogen oxide <-> 2 H(+) + 2 nitric oxide + 2 ferrocytochrome c  (intracellular)
   Genes: TtJL18_2297 or TtJL18_2298
   KEGG R00294

11. nitric-oxide:oxidized azurin oxidoreductase, EC 1.7.2.1
   H2O + nitric oxide + an oxidized azurin <-> H(+) + nitrite + a reduced azurin  (intracellular)
   Genes: TtJL18_2300
   KEGG R00785

12. nitrite:acceptor oxidoreductase, EC 1.7.99.4
   nitrite + H2O + an oxidized electron acceptor <-> nitrate + AH2  (intracellular)
   Genes: TtJL18_2323 or TtJL18_2324 or TtJL18_2325 or TtJL18_2326
   KEGG R00798

13. nitrite:ferredoxin oxidoreductase, EC 1.7.7.2
   nitrite + 2 oxidized ferredoxin + H2O <-> 2 reduced ferredoxin + nitrate  (intracellular)
   Genes: TtJL18_2323 or TtJL18_2324 or TtJL18_2325 or TtJL18_2326
   KEGG R00791

14. nitrite:NADP+ oxidoreductase, EC 1.7.1.1, 1.7.1.2, 1.7.1.3
   H(+) + nitrate + NADPH <-> nitrite + H2O + NADP(+)  (intracellular)
   Genes: TtJL18_2323 or TtJL18_2324 or TtJL18_2325 or TtJL18_2326
   KEGG R00796

15. nitrous-oxide:NADP+ oxidoreductase, EC 1.7.1.14, 1.7.2.5
   H2O + NADP(+) + dinitrogen oxide <-> H(+) + 2 nitric oxide + NADPH  (intracellular)
   Genes: TtJL18_2297 or TtJL18_2298
   KEGG R09446

16. R09808, EC 1.7.1.14
   dinitrogen oxide + dinitrogen <-> hydrogen azide + nitric oxide  (intracellular)
   Genes: TtJL18_2297 or TtJL18_2298
   KEGG R09808

17. R09809, EC 1.7.1.14
   H2O + dinitrogen oxide <-> NH4(+) + nitric oxide  (intracellular)
   Genes: TtJL18_2297 or TtJL18_2298
   KEGG R09809

18. ethylnitronate:oxygen 2-oxidoreductase (nitrite-forming), EC 1.13.12.16
   H(+) + nitrite + H2O + flavin mononucleotide + acetaldehyde <-> FMNH2 + nitroethane + dioxygen  (intracellular)
   Genes: TtJL18_1805
   KEGG R00025

Subsystem: Nitrogen metabolism